861450.3 (emmamglass/ProbioticsAndWomensHealth): Galactose metabolism
Organism: Megasphaera geminata F0357
9 reactions and 5 genes.
The model file names no subsystems; reactions are grouped by the subsystem or pathway that their identifiers have in BiGG, VMH, KEGG or MetaCyc, so a group may be only a fragment of its pathway.
Identifiers like med:MELS_1875 are KEGG genes, often of other species, which seem to stand in for this genome's matching genes.

reaction | equation | compartment | EC | gene rule | PMID
rxn32803_c: CTP:D-Tagatose 6-phosphate 1-phosphotransferase | D-Tagatose 6-phosphate + CTP <=> CDP + D-Tagatose 1,6-biphosphate + H+ | cytosol | 2.7.1.11 | med:MELS_1875 | -
rxn32571_c: ITP:D-Tagatose 6-phosphate 1-phosphotransferase | ITP + D-Tagatose 6-phosphate <=> H+ + IDP + D-Tagatose 1,6-biphosphate | cytosol | 2.7.1.11 | med:MELS_1875 | -
rxn32492_c: UTP:D-Tagatose 6-phosphate 1-phosphotransferase | UTP + D-Tagatose 6-phosphate <=> UDP + H+ + D-Tagatose 1,6-biphosphate | cytosol | 2.7.1.11 | med:MELS_1875 | -
rxn33087_c: ATP:D-tagatose-6-phosphate 1-phosphotransferase | ATP + D-Tagatose 6-phosphate <=> ADP + H+ + D-Tagatose 1,6-biphosphate | cytosol | 2.7.1.11, 2.7.1.144, 2.7.1.56 | med:MELS_1875 | -
rxn38829_c: 4-epimerase | UDP-glucose <=> UDP-galactose | cytosol | 5.1.3.2 | meg:DKB62_04505 or meg:DKB62_08935 | -
rxn00701_c: UDPglucose:alpha-D-galactose-1-phosphate uridylyltransferase | D-Galactose 1-phosphate + UDP-glucose <=> UDP-galactose + Glucose-1-phosphate | cytosol | 2.7.7.12 | bts:Btus_1972 | -
rxn33560_c: Stachyose Fructohydrolase | Stachyose + H2O <=> Manninotriose + D-Fructose | cytosol | 3.2.1.26 | kpj:N559_3834 | -
rxn33488_c: Sucrose Alpha-Glucohydrolase | H2O + Sucrose <=> D-Fructose + ALPHA-D-GLUCOSE | cytosol | 3.2.1.10, 3.2.1.20, 3.2.1.26 | kpj:N559_3834 | -
rxn31954_c: Raffinose Fructohydrolase | Melitose + H2O <=> Melibiose + D-Fructose | cytosol | 3.2.1.26 | kpj:N559_3834 | -